Membrane Lipid Metabolism in Nitrosomonas europaea
Subsystem of iGC535_Toluene (abzuniga22/gem3), a genome-scale metabolic model of Nitrosomonas europaea. It holds 16 reactions and 3 genes.

- CoA + 3-Oxooctadecanoyl-CoA <-> Acetyl-CoA + Palmitoyl-CoA (n-C16:0CoA) in the cytosol. Acetyl-CoA acyltransferase (hexadecanoyl-CoA), (r), encoded by (ALW85_RS11820) or (ALW85_RS07980). Reaction included by getModelFromHomology
- 2 Acetyl-CoA <-> CoA + Acetoacetyl-CoA in the cytosol. Acetyl-CoA C-acetyltransferase (EC 2.3.1.9), encoded by (ALW85_RS11820) or (ALW85_RS07980). Reaction included by getModelFromHomology
- Acetyl-CoA + Butanoyl-CoA <-> CoA + 3-Oxohexanoyl-CoA in the cytosol. Acetyl-CoA C-acyltransferase (butanoyl-CoA) (r) (EC 2.3.1.16, 2.3.1.9), encoded by (ALW85_RS11820) or (ALW85_RS07980). Reaction included by getModelFromHomology
- Acetyl-CoA + Hexanoyl-CoA (n-C6:0CoA) <-> CoA + 3-Oxooctanoyl-CoA in the cytosol. Acetyl-CoA C-acyltransferase (hexanoyl-CoA) (r) (EC 2.3.1.9), encoded by (ALW85_RS11820) or (ALW85_RS07980). Reaction included by getModelFromHomology
- Acetyl-CoA + Octanoyl-CoA (n-C8:0CoA) <-> CoA + 3-Oxodecanoyl-CoA in the cytosol. Acetyl-CoA C-acyltransferase (octanoyl-CoA) (r) (EC 2.3.1.16, 2.3.1.9), encoded by (ALW85_RS11820) or (ALW85_RS07980). Reaction included by getModelFromHomology
- Acetyl-CoA + Decanoyl-CoA (n-C10:0CoA) <-> CoA + 3-Oxododecanoyl-CoA in the cytosol. Acetyl-CoA C-acyltransferase (decanoyl-CoA) (r) (EC 2.3.1.9), encoded by (ALW85_RS11820) or (ALW85_RS07980). Reaction included by getModelFromHomology
- Acetyl-CoA + Dodecanoyl-CoA (n-C12:0CoA) <-> CoA + 3-Oxotetradecanoyl-CoA in the cytosol. Acetyl-CoA C-acyltransferase (dodecanoyl-CoA) (r) (EC 2.3.1.16, 2.3.1.9), encoded by (ALW85_RS11820) or (ALW85_RS07980). Reaction included by getModelFromHomology
- Acetyl-CoA + Tetradecanoyl-CoA (n-C14:0CoA) <-> CoA + 3-Oxohexadecanoyl-CoA in the cytosol. Acetyl-CoA C-acyltransferase (tetradecanoyl-CoA) (r) (EC 2.3.1.155, 2.3.1.16, 2.3.1.9), encoded by (ALW85_RS11820) or (ALW85_RS07980). Reaction included by getModelFromHomology
- FAD + Palmitoyl-CoA (n-C16:0CoA) <-> FADH2 + Trans-Hexadec-2-enoyl-CoA in the cytosol. Acyl-CoA dehydrogenase (hexadecanoyl-CoA) (EC 1.3.3.6, 1.3.8.7, 1.3.8.8), encoded by ALW85_RS08085. Reaction included by getModelFromHomology
- FAD + Butanoyl-CoA -> FADH2 + Crotonoyl-CoA in the cytosol. Acyl-CoA dehydrogenase (butanoyl-CoA) (EC 1.3.3.6, 1.3.8.1, 1.3.8.7), encoded by ALW85_RS08085. Reaction included by getModelFromHomology
- FAD + Hexanoyl-CoA (n-C6:0CoA) <-> FADH2 + Trans-Hex-2-enoyl-CoA in the cytosol. Acyl-CoA dehydrogenase (hexanoyl-CoA) (EC 1.3.99.3), encoded by ALW85_RS08085. Reaction included by getModelFromHomology
- FAD + Octanoyl-CoA (n-C8:0CoA) <-> FADH2 + Trans-Oct-2-enoyl-CoA in the cytosol. Acyl-CoA dehydrogenase (octanoyl-CoA) (EC 1.3.3.6, 1.3.8.7, 1.3.8.8), encoded by ALW85_RS08085. Reaction included by getModelFromHomology
- FAD + Decanoyl-CoA (n-C10:0CoA) <-> FADH2 + Trans-Dec-2-enoyl-CoA in the cytosol. Acyl-CoA dehydrogenase (decanoyl-CoA) (EC 1.3.99.3), encoded by ALW85_RS08085. Reaction included by getModelFromHomology
- FAD + Dodecanoyl-CoA (n-C12:0CoA) <-> FADH2 + Trans-Dodec-2-enoyl-CoA in the cytosol. Acyl-CoA dehydrogenase (dodecanoyl-CoA) (EC 1.3.3.6, 1.3.8.7, 1.3.8.8), encoded by ALW85_RS08085. Reaction included by getModelFromHomology
- FAD + Tetradecanoyl-CoA (n-C14:0CoA) <-> FADH2 + Trans-Tetradec-2-enoyl-CoA in the cytosol. Acyl-CoA dehydrogenase (tetradecanoyl-CoA) (EC 1.3.3.6, 1.3.8.7, 1.3.8.8), encoded by ALW85_RS08085. Reaction included by getModelFromHomology
- FAD + Stearoyl-CoA (n-C18:0CoA) <-> FADH2 + Trans-Octadec-2-enoyl-CoA in the cytosol. Acyl-CoA dehydrogenase (octadecanoyl-CoA), encoded by ALW85_RS08085. Reaction included by getModelFromHomology